ethanol degradation II in an organism or community that the file does not name
Subsystem of R_bromii_L263 (cumbof/muODE), a genome-scale metabolic model of an organism or community that the file does not name. It holds 44 reactions and 4 genes.

reaction | equation | compartment | EC | gene rule | PMID
2,5-dioxopentanoate:NADP+ 5-oxidoreductase | H2O + NADP + 2,5-Dioxopentanoate ⇌ 2 H+ + NADPH + 2-Oxoglutarate | cytosol | 1.2.1.3 | NZ_DS480327_1_38 | -
Ethanol:NAD+ oxidoreductase | NAD + Ethanol ⇌ H+ + NADH + Acetaldehyde | cytosol | 1.1.1.1 | NZ_DS480324_1_122 | -
Acetaldehyde:NAD+ oxidoreductase | H2O + NAD + Acetaldehyde → 2 H+ + NADH + Acetate | cytosol | 1.2.1.3 | NZ_DS480327_1_38 | -
Acetate:CoA ligase (AMP-forming) | ATP + CoA + Acetate → PPi + H+ + AMP + Acetyl-CoA | cytosol | 6.2.1.1 | NZ_DS480325_1_127 | -
ATP:acetate adenylyltransferase | ATP + Acetate → PPi + Acetyl adenylate | cytosol | 6.2.1.1 | NZ_DS480325_1_127 | -
acetyl adenylate:CoA acetyltransferase | CoA + Acetyl adenylate → H+ + AMP + Acetyl-CoA | cytosol | 6.2.1.1 | NZ_DS480325_1_127 | -
3-aminopropanal:NAD+ oxidoreductase | 2 H+ + NADH + beta-Alanine ⇌ H2O + NAD + 3-Aminopropanal | cytosol | 1.2.1.3 | NZ_DS480327_1_38 | -
Glycerol:NAD+ oxidoreductase | NAD + Glycerol ⇌ H+ + NADH + D-Glyceraldehyde | cytosol | 1.1.1.21 | NZ_DS480324_1_122 or NZ_DS480324_1_135 | -
D-Glyceraldehyde:NAD+ oxidoreductase | H2O + NAD + D-Glyceraldehyde → 2 H+ + NADH + Glycerate | cytosol | 1.2.1.3 | NZ_DS480327_1_38 | -
4-Aminobutyraldehyde:NAD+ oxidoreductase | H2O + NADP + 4-Aminobutanal → 2 H+ + NADPH + GABA | cytosol | 1.2.1.3 | NZ_DS480327_1_38 | -
Retinol:NAD+ oxidoreductase | NAD + Retinol ⇌ H+ + NADH + Retinal | cytosol | 1.1.1.1 | NZ_DS480324_1_122 | -
(R)-Mevalonate:NAD+ oxidoreductase | NADH + Mevaldate → NAD + Mevalonic acid | cytosol | 1.1.1.1 | NZ_DS480324_1_122 | -
Propane-1,3-diol:NAD+ 1-oxidoreductase | H+ + NADH + Propanal ⇌ NAD + Optal | cytosol | 1.1.1.1 | NZ_DS480324_1_122 | -
4-aminobutanal:NAD+ 1-oxidoreductase | H2O + NAD + 4-Aminobutanal → 2 H+ + NADH + GABA | cytosol | 1.2.1.3 | NZ_DS480327_1_38 | -
Phenylethylalcohol:NAD+ oxidoreductase | NAD + 2-phenylethanol ⇌ H+ + NADH + alpha-Tolualdehyde | cytosol | 1.1.1.1 | NZ_DS480324_1_122 | -
Indole-3-acetaldehyde:NAD+ oxidoreductase | H2O + NAD + Indoleacetaldehyde ⇌ 2 H+ + NADH + Indoleacetate | cytosol | 1.2.1.3 | NZ_DS480327_1_38 | -
2-Propyn-1-al:NAD+ oxidoreductase | H2O + NAD + 2-Propyn-1-al ⇌ 2 H+ + NADH + Propynoate | cytosol | 1.2.1.3 | NZ_DS480327_1_38 | -
D-Glucuronolactone:NAD+ oxidoreductase | 2 H2O + NAD + Glucurone → 3 H+ + NADH + D-Glucarate | cytosol | 1.2.1.3 | NZ_DS480327_1_38 | -
4-Trimethylammoniobutanal:NAD+ 1-oxidoreductase | H2O + NAD + 4-Trimethylammoniobutanal ⇌ 2 H+ + NADH + gamma-butyrobetaine | cytosol | 1.2.1.3 | NZ_DS480327_1_38 | -
3,4-Dihydroxyphenylacetaldehyde:NAD+ oxidoreductase | H2O + NAD + Protocatechuatealdehyde ⇌ 2 H+ + NADH + Homoprotocatechuate | cytosol | 1.2.1.3 | NZ_DS480327_1_38 | -
(S)-Methylmalonate semialdehyde:NAD+ oxidoreductase | H2O + NAD + 3-Oxo-2-methylpropanoate ⇌ 2 H+ + NADH + Methylmalonate | cytosol | 1.2.1.3 | NZ_DS480327_1_38 | -
Imidazole acetaldehyde:NAD+ oxidoreductase | H2O + NAD + Imidazole acetaldehyde ⇌ 2 H+ + NADH + 4-Imidazoleacetate | cytosol | 1.2.1.3 | NZ_DS480327_1_38 | -
4-Hydroxyphenylethanol:NAD+ oxidoreductase | NAD + Tyrosol ⇌ H+ + NADH + 4-Hydroxyphenylacetaldehyde | cytosol | 1.1.1.1 | NZ_DS480324_1_122 | -
rxn03282 | NAD + 5beta-Cholestane-3alpha,7alpha,26-triol ⇌ H+ + NADH + 3alpha,7alpha-Dihydroxy-5beta-cholestan-26-al | cytosol | 1.1.1.1 | NZ_DS480324_1_122 | -
3alpha,7alpha-Dihydroxy-5beta-cholestan-26-al:NAD+ oxidoreductase | H2O + NAD + 3alpha,7alpha-Dihydroxy-5beta-cholestan-26-al ⇌ 2 H+ + NADH + 3alpha,7alpha-Dihydroxy-5beta-cholestanate | cytosol | 1.2.1.3 | NZ_DS480327_1_38 | -
3,4-Dihydroxyphenylethyleneglycol:NAD+ oxidoreductase | NAD + 3,4-Dihydroxyphenylethyleneglycol ⇌ H+ + NADH + 3,4-Dihydroxymandelaldehyde | cytosol | 1.1.1.1 | NZ_DS480324_1_122 | -
3,4-Dihydroxymandelaldehyde:NAD+ oxidoreductase | H2O + NAD + 3,4-Dihydroxymandelaldehyde ⇌ 2 H+ + NADH + Dihydroxymandelic acid | cytosol | 1.2.1.3 | NZ_DS480327_1_38 | -
3-Methoxy-4-hydroxyphenylglycolaldehyde:NAD+ oxidoreductase | H2O + NAD + 3-Methoxy-4-hydroxyphenylglycolaldehyde ⇌ 2 H+ + NADH + Vanillylmandelic acid | cytosol | 1.2.1.3 | NZ_DS480327_1_38 | -
5-Hydroxyindoleacetaldehyde:NAD+ oxidoreductase | H2O + NAD + 5-Hydroxyindoleacetaldehyde ⇌ 2 H+ + NADH + 5-Hydroxyindoleacetate | cytosol | 1.2.1.3 | NZ_DS480327_1_38 | -
N4-Acetylaminobutanal:NAD+ oxidoreductase | H2O + NAD + N4-Acetylaminobutanal ⇌ 2 H+ + NADH + 4-Acetamidobutanoate | cytosol | 1.2.1.3 | NZ_DS480327_1_38 | -
Chloroacetaldehyde:NAD+ oxidoreductase | H2O + NAD + 2-Chloroethanal ⇌ 2 H+ + NADH + Chloroacetic acid | cytosol | 1.2.1.3 | NZ_DS480327_1_38 | -
3-Methylbutanol:NAD(P) oxidoreductase | NAD + Isoamyl alcohol ⇌ H+ + NADH + 3-Methylbutanal | cytosol | 1.1.1.1 | NZ_DS480324_1_122 | -
Aldehyde:NAD+ oxidoreductase | H2O + NAD + Perillaldehyde ⇌ 2 H+ + NADH + Perillic acid | cytosol | 1.2.1.3 | NZ_DS480327_1_38 | -
1-hydroxymethylnaphthalene:NAD+ oxidoreductase | NAD + 1-Naphthalenemethanol ⇌ H+ + NADH + 1-Naphthaldehyde | cytosol | 1.1.1.1 | NZ_DS480324_1_122 | -
(2-naphthyl)methanol:NAD+ oxidoreductase | NAD + (2-Naphthyl)methanol ⇌ H+ + NADH + 2-Naphthaldehyde | cytosol | 1.1.1.1 | NZ_DS480324_1_122 | -
Trichloroethanol:NAD+ oxidoreductase | H+ + NADH + Chloral hydrate → H2O + NAD + Trichloroethanol | cytosol | 1.1.1.1 | NZ_DS480324_1_122 | -
1-octanal dehydrogenase (NAD+) | H2O + NAD + octanal ⇌ 2 H+ + NADH + octanoate | cytosol | 1.2.1.3 | NZ_DS480327_1_38 | -
fatty aldehyde dehydrogenase | H2O + NAD + 1-Octanal ⇌ 2 H+ + NADH + octanoate | cytosol | 1.2.1.3 | NZ_DS480327_1_38 | -
alcophosphamide:NAD+ oxidoreductase | H+ + NADH + Aldophosphamide ⇌ NAD + Alcophosphamide | cytosol | 1.1.1.1 | NZ_DS480324_1_122 | -
2-phenyl-1,3-propanediol monocarbamate:NAD+ oxidoreductase | NAD + 2-Phenyl-1,3-propanediol monocarbamate ⇌ H+ + NADH + 3-Carbamoyl-2-phenylpropionaldehyde | cytosol | 1.1.1.1 | NZ_DS480324_1_122 | -
4-hydroxy-5-phenyltetrahydro-1,3-oxazin-2-one:NAD+ oxidoreductase | NAD + 4-Hydroxy-5-phenyltetrahydro-1,3-oxazin-2-one ⇌ H+ + NADH + 5-Phenyl-1,3-oxazinane-2,4-dione | cytosol | 1.1.1.1 | NZ_DS480324_1_122 | -
trans-3-Chloro-2-propene-1-ol:NAD+ oxidoreductase | NAD + trans-3-Chloro-2-propene-1-ol ⇌ H+ + NADH + 3-Chloroallyl aldehyde | cytosol | 1.1.1.1 | NZ_DS480324_1_122 | -
cis-3-Chloro-2-propene-1-ol:NAD+ oxidoreductase | NAD + cis-3-Chloro-2-propene-1-ol ⇌ H+ + NADH + cis-3-Chloroallyl aldehyde | cytosol | 1.1.1.1 | NZ_DS480324_1_122 | -
3-Butyn-1-al:NAD+ oxidoreductase | H2O + NAD + 3-Butyn-1-al ⇌ 2 H+ + NADH + 3-Butynoate | cytosol | 1.2.1.3 | NZ_DS480327_1_38 | -